BC (cumbof/muODE): EXC-STARCH-N27
Organism: an organism or community that the file does not name
11 reactions and 7 genes.

1. ATP phosphohydrolase (protein-secreting), EC 7.1.2.2
   H2O + ATP => H+ + ADP + Phosphate  (cytosol)
   Genes: CP022412_2_2487 or CP022412_2_2891 or CP022412_2_2881
   KEGG R00086; MetaNetX MNXR96131

2. Maltose-ABC transport, EC 3.6.3.18, 3.6.3.19, 3.A.1.1.-
   H2O [cytosol] + ATP [cytosol] + Maltose [extracellular space] => H+ [cytosol] + ADP [cytosol] + Phosphate [cytosol] + Maltose [cytosol]
   Genes: CP022412_2_2881
   MetaNetX MNXR101362

3. gamma-amylase (exo, acting on n=27 starch), EC 3.2.1.3
   26 H2O + starch (n=27, 3xalpha1-6, 23xalpha1-4)-e0 => 27 D-Glucose  (extracellular space)
   Genes: CP022412_2_2457 or CP022412_2_3393 or CP022412_2_465

4. Pullulanase (exo, acting on n27-Starch with 3 alpha1-4 bonds), EC 3.2.1.41
   3 H2O + starch (n=27, 3xalpha1-6, 23xalpha1-4)-e0 => 2 Amylotriose + Maltotridecaose-e0 + Maltooctaose-e0  (extracellular space)
   Genes: CP022412_2_3226

5. ATP phosphohydrolase (disaccharide-importing), EC 7.5.2.1
   H2O [cytosol] + ATP [cytosol] + Amylotriose [extracellular space] => H+ [cytosol] + ADP [cytosol] + Phosphate [cytosol] + Amylotriose [cytosol]
   Genes: CP022412_2_2881
   MetaNetX MNXR101358

6. gamma-amylase (exo, acting on Maltooctaose), EC 3.2.1.3
   7 H2O + Maltooctaose-e0 => 8 D-Glucose  (extracellular space)
   Genes: CP022412_2_2457 or CP022412_2_3393 or CP022412_2_465

7. gamma-amylase (exo, acting on maltotridecaose), EC 3.2.1.3
   12 H2O + Maltotridecaose-e0 => 13 D-Glucose  (extracellular space)
   Genes: CP022412_2_2457 or CP022412_2_3393 or CP022412_2_465

8. Pullulanase (exo, acting on n19-Starch with 3 alpha1-4 bonds), EC 3.2.1.41
   3 H2O + starch (n=19, 3xalpha1-6, 15xalpha1-4)-e0 => 2 D-Glucose + Maltoundecaose-e0 + Maltohexaose-e0  (extracellular space)
   Genes: CP022412_2_3226

9. gamma-amylase (exo, acting on Maltoundecaose), EC 3.2.1.3
   10 H2O + Maltoundecaose-e0 => 11 D-Glucose  (extracellular space)
   Genes: CP022412_2_2457 or CP022412_2_3393 or CP022412_2_465

10. gamma-amylase (exo, acting on Maltohexaose), EC 3.2.1.3
   5 H2O + Maltohexaose-e0 => 6 D-Glucose  (extracellular space)
   Genes: CP022412_2_2457 or CP022412_2_3393 or CP022412_2_465

11. gamma-amylase (exo, acting on n=19 starch), EC 3.2.1.3
   18 H2O + starch (n=19, 3xalpha1-6, 15xalpha1-4)-e0 => 19 D-Glucose  (extracellular space)
   Genes: CP022412_2_2457 or CP022412_2_3393 or CP022412_2_465